One subsystem of 246787.511 (emmamglass/ProbioticsAndWomensHealth), a genome-scale metabolic model of Bacteroides cellulosilyticus: 17 reactions and 12 genes.
The model file names no subsystems; reactions are grouped by the subsystem or pathway that their identifiers have in BiGG, VMH, KEGG or MetaCyc, so a group may be only a fragment of its pathway.
Identifiers like bcel:BcellWH2_01547 are KEGG genes, often of other species, which seem to stand in for this genome's matching genes.

1. (R)-2,3-Dihydroxy-3-methylbutanoate:NADP+ oxidoreductase, EC 1.1.1.86
   NADP + 2,3-Dihydroxy-isovalerate <-> NADPH + H+ + 2-Oxo-3-hydroxyisovalerate  (cytosol)
   Genes: bcel:BcellWH2_01547

2. (S)-2-Acetolactate methylmutase, EC 1.1.1.86, 5.4.99.3
   (2S)-2-hydroxy-2-methyl-3-oxobutanoate <-> 2-Oxo-3-hydroxyisovalerate  (cytosol)
   Genes: bcel:BcellWH2_01547

3. (R)-2,3-Dihydroxy-3-methylpentanoate:NADP+ oxidoreductase, EC 1.1.1.86
   2,3-Dihydroxy-3-methylvalerate + NADP <-> NADPH + H+ + (R)-3-Hydroxy-3-methyl-2-oxopentanoate  (cytosol)
   Genes: bcel:BcellWH2_01547

4. (S)-2-Aceto-2-hydroxybutanoate:NADP+ oxidoreductase (isomerizing), EC 1.1.1.86, 5.4.99.3
   2-Aceto-2-hydroxybutanoate <-> (R)-3-Hydroxy-3-methyl-2-oxopentanoate  (cytosol)
   Genes: bcel:BcellWH2_01547

5. Isopropylmalate Isomerase, EC 4.2.1.33
   3-Isopropylmalate <-> H2O + 2-Isopropylmaleate  (cytosol)
   Genes: bcel:BcellWH2_01469 or bcel:BcellWH2_01468

6. Isopropylmalate Isomerase, EC 4.2.1.33
   2-Isopropylmalate <-> 2-Isopropylmaleate + H2O  (cytosol)
   Genes: bcel:BcellWH2_01469 or bcel:BcellWH2_01468

7. (R)-citramalate synthase, EC 2.3.1.182
   H2O + Pyruvate + Acetyl-CoA -> CoA + H+ + D-Citramalate  (cytosol)
   Genes: bcel:BcellWH2_01467

8. (R)-2-Methylmalate Hydro-Lyase, EC 4.2.1.35
   D-Citramalate <-> H2O + Citraconate  (cytosol)
   Genes: bcel:BcellWH2_01469 or bcel:BcellWH2_01468

9. 2-methylmaleate hydratase
   Citraconate + H2O <-> D-erythro-3-Methylmalate  (cytosol)
   Genes: bcel:BcellWH2_01469 or bcel:BcellWH2_01468

10. (2R,3S)-3-methylmalate:NAD+ oxidoreductase, EC 1.1.1.85
   NAD + D-erythro-3-Methylmalate -> NADH + CO2 + 2-Oxobutyrate  (cytosol)
   Genes: bcel:BcellWH2_01466

11. Acetolactate Synthase, EC 2.2.1.6
   Pyruvate + H+ + 2-Oxobutyrate <-> CO2 + 2-Aceto-2-hydroxybutanoate  (cytosol)
   Genes: bcel:BcellWH2_01549 or bcel:BcellWH2_01550

12. (S)-2-acetolactate pyruvate-lyase (carboxylating), EC 2.2.1.6, 4.1.3.18
   2 Pyruvate + H+ -> CO2 + (2S)-2-hydroxy-2-methyl-3-oxobutanoate  (cytosol)
   Genes: bcel:BcellWH2_01549 or bcel:BcellWH2_01550

13. (R)-2,3-Dihydroxy-3-methylbutanoate:NADP+ oxidoreductase (isomerizing), EC 1.1.1.86
   (2S)-2-hydroxy-2-methyl-3-oxobutanoate + NADPH + H+ <-> (2R)-2,3-dihydroxy-3-methylbutanoate + NADP  (cytosol)
   Genes: bcel:BcellWH2_01547

14. (R)-2,3-Dihydroxy-3-methylbutanoate hydro-lyase, EC 4.2.1.9
   (2R)-2,3-dihydroxy-3-methylbutanoate -> H2O + 3-Methyl-2-oxobutanoate  (cytosol)
   Genes: bcel:BcellWH2_01551

15. 2-Isopropylmalate Synthase, EC 2.3.3.13, 4.1.3.12
   H2O + Acetyl-CoA + 3-Methyl-2-oxobutanoate -> CoA + H+ + 2-Isopropylmalate  (cytosol)
   Genes: bpb:bpr_I2255 or bcel:BcellWH2_01470 or rho:RHOM_13905 or acel:acsn021_37080

16. (2R,3S)-3-isopropylmalate:NAD+ oxidoreductase, EC 1.1.1.85
   NAD + 3-Isopropylmalate <-> 2-isopropyl-3-oxosuccinate + NADH + H+  (cytosol)
   Genes: bcel:BcellWH2_01466

17. Dihydroxy-Acid Dehydratase, EC 4.2.1.9
   2,3-Dihydroxy-3-methylvalerate -> H2O + 3MOP  (cytosol)
   Genes: bcel:BcellWH2_01551

Subsystem: Valine, leucine and isoleucine biosynthesis